lipid IVA biosynthesis (2,3-diamino-2,3-dideoxy-D-glucopyranose-containing) in an organism or community that the file does not name
Subsystem of Leptolyngbya_sp.O-77 (paromita98/RECONSTRUCTION-OF-GENOME-SCALE-METABOLIC-MODEL), a genome-scale metabolic model of an organism or community that the file does not name. It holds 3 reactions and 3 genes.

1. UDP-3-O-[(3R)-3-hydroxymyristoyl]-N-acetylglucosamine amidohydrolase (rxn03146_c0), EC 3.5.1.108
   H2O + UDP-3-O-(beta-hydroxymyristoyl)-N-acetylglucosamine ⇌ Acetate + UDP-3-O-(beta-hydroxymyristoyl)-D-glucosamine  (cytosol)
   Genes: NZ_AP017367_1_260820_260005

2. (3R)-3-hydroxymyristoyl-[acyl-carrier protein]:UDP-3-O-[(3R)-3-hydroxymyristoyl]-alpha-D-glucosamine N-acetyltransferase (rxn06723_c0), EC 2.3.1.191
   UDP-3-O-(beta-hydroxymyristoyl)-D-glucosamine + HMA → H+ + UDP-2,3-bis(3-hydroxytetradecanoyl)glucosamine + ACP  (cytosol)
   Genes: NZ_AP017367_1_4964681_4963635

3. UDP-2,3-bis(3-hydroxytetradecanoyl)glucosamine:2,3-bis-(3-hydroxytetradecanoyl)-alpha-D-glucosaminyl-1-phosphate 2,3-bis(3-hydroxytetradecanoyl)-glucosaminyltransferase (rxn03159_c0), EC 2.4.1.182
   UDP-2,3-bis(3-hydroxytetradecanoyl)glucosamine + Lipid X ⇌ UDP + Lipid A disaccharide  (cytosol)
   Genes: NZ_AP017367_1_258446_257304

Genes: NZ_AP017367_1_260820_260005, NZ_AP017367_1_258446_257304, NZ_AP017367_1_4964681_4963635